MEint2297 (celawson87/reverseEcology): Histidine metabolism
Organism: an organism or community that the file does not name
11 reactions and 14 genes.
The model file names no subsystems; reactions are grouped by the subsystem or pathway that their identifiers have in BiGG, VMH, KEGG or MetaCyc, so a group may be only a fragment of its pathway.

reaction | equation | compartment | EC | gene rule | PMID
L-Histidinol-phosphate phosphohydrolase | L-histidinol-phosphate + H2O → H+ + L-Histidinol + Phosphate | cytosol | 3.1.3.15 | MEint2297_CDS_2632 or MEint2297_CDS_2064 | -
L-Histidinol:NAD+ oxidoreductase | L-Histidinol + NAD ⇌ H+ + NADH + L-Histidinal | cytosol | 1.1.1.23 | MEint2297_CDS_1839 | -
L-Histidinal:NAD+ oxidoreductase | H2O + NAD + L-Histidinal → 2 H+ + NADH + L-Histidine | cytosol | 1.1.1.23 | MEint2297_CDS_1839 | -
Imidazole acetaldehyde:NAD+ oxidoreductase | Imidazole acetaldehyde + H2O + NAD → 2 H+ + NADH + 4-Imidazoleacetate | cytosol | 1.2.1.3 | MEint2297_CDS_2212 or MEint2297_CDS_1571 or MEint2297_CDS_2213 | -
5-Amino-2-oxopentanoate:2-oxoglutarate aminotransferase | 2-Oxoglutarate + L-histidinol-phosphate ⇌ imidazole acetol-phosphate + L-Glutamate | cytosol | 2.6.1.9 | MEint2297_CDS_1840 and unknown gene | -
1-(5-Phospho-D-ribosyl)-ATP:pyrophosphate phosphoribosyl-transferase | ATP + PRPP → PPi + Phosphoribosyl-ATP | cytosol | 2.4.2.17 | MEint2297_CDS_1374 | -
Phosphoribosyl-ATP pyrophosphohydrolase | Phosphoribosyl-ATP + H2O → Phosphoribosyl-AMP + PPi | cytosol | 3.6.1.31 | MEint2297_CDS_1375 and MEint2297_CDS_1845 | -
1-(5-phospho-D-ribosyl)-AMP 1,6-hydrolase | Phosphoribosyl-AMP + H2O ⇌ phosphoribosylformiminoaicar-phosphate | cytosol | 3.5.4.19 | MEint2297_CDS_1375 and MEint2297_CDS_1845 | -
N-(5'-Phospho-D-ribosylformimino)-5-amino-1- | phosphoribosylformiminoaicar-phosphate ⇌ phosphoribulosylformimino-AICAR-phosphate | cytosol | 5.3.1.16 | MEint2297_CDS_1843 | -
Imidazole-glycerol-3-phosphate synthase | phosphoribulosylformimino-AICAR-phosphate + L-Glutamine → H+ + L-Glutamate + D-erythro-imidazol-glycerol-phosphate + AICAR | cytosol | 2.4.2.-, 4.1.3.-, 4.3.2.10 | MEint2297_CDS_1844 and MEint2297_CDS_1842 | -
D-erythro-1-(Imidazol-4-yl)glycerol 3-phosphate hydro-lyase | D-erythro-imidazol-glycerol-phosphate → H2O + imidazole acetol-phosphate | cytosol | 4.2.1.19 | MEint2297_CDS_1841 | -